GCA_003086385-draft (mjrimon/Sulfolobus-panGEM): PWY-8328
Organism: an organism or community that the file does not name
3 reactions and 1 gene.

1. Acetate:CoA ligase (AMP-forming), EC 6.2.1.1
   ATP + CoA + Acetate → H+ + PPi + AMP + Acetyl-CoA  (cytosol)
   Genes: PVU68139.1

2. ATP:acetate adenylyltransferase, EC 6.2.1.1
   ATP + Acetate → PPi + Acetyl adenylate  (cytosol)
   Genes: PVU68139.1

3. acetyl adenylate:CoA acetyltransferase, EC 6.2.1.1
   CoA + Acetyl adenylate → H+ + AMP + Acetyl-CoA  (cytosol)
   Genes: PVU68139.1